SRR9206471.asm1 (Gibbons-Lab/2021_microbiome_course_data), a genome-scale metabolic model of an organism or community that the file does not name: subsystems with one or two reactions
The model file names no subsystems; reactions are grouped by the subsystem or pathway that their identifiers have in BiGG, VMH, KEGG or MetaCyc, so a group may be only a fragment of its pathway.

1 2 Propanediol Catabolism
1. R Propane 1 2 diol dehydratase (12PPDRDH)
   (R)-Propane-1,2-diol => H2O + Propanal  (cytosol)

Alternate Carbon
1. 1,3-propanediol dehydrogenase (13PPDH2_1)
   H+ + L-Lactaldehyde + NADPH <=> 1,3-Propanediol + NADP+  (cytosol)
   Genes: k141_153_56

Pantothenate and CoA biosynthesis
1. 2-dehydropantoate formaldehyde-lyase (3-methyl-2-oxobutanoate-forming) (2DHPFALDL), EC 2.1.2.11, 4.1.2.12
   2-Dehydropantoate <=> 3-Methyl-2-oxobutanoate + Formaldehyde  (cytosol)
   Genes: k141_86_8
2. Pantoate---beta-alanine ligase (PBAL), EC 6.3.2.1
   Beta-Alanine + ATP + (R)-Pantoate => AMP + H+ + (R)-Pantothenate + Diphosphate  (cytosol)
   Genes: k141_83_28

Ubiquinone and other terpenoid-quinone biosynthesis
1. 2 succinyl 6 hydroxy 2 4 cyclohexadiene 1 carboxylate synthase (2S6HCCi), EC 2.2.1.9, 2.5.1.64, 4.1.1.71, 4.1.3.-, 4.2.99.20
   2-Oxoglutarate + H+ + Isochorismate <=> 2-Succinyl-6-hydroxy-2,4-cyclohexadiene-1-carboxylate + CO2 + Pyruvate  (cytosol)
   Genes: k141_41_10
2. R05611 (OPP)
   All-trans-Heptaprenyl diphosphate + Isopentenyl diphosphate => All-trans-Octaprenyl diphosphate + Diphosphate  (cytosol)
   Genes: k141_14_25

Benzoate degradation
1. 3-oxoadipyl-CoA thiolase (3OXCOAT), EC 2.3.1.16, 2.3.1.174
   CoA + 3-Oxoadipyl-CoA => Acetyl-CoA + Succinyl-CoA  (cytosol)
2. 4 carboxymuconolactone decarboxylase (CMLDC), EC 4.1.1.44
   4-Carboxymuconolactone + H+ => 5-Oxo-4,5-dihydrofuran-2-acetate + CO2  (cytosol)
   Genes: k141_110_53

Pentose and glucuronate interconversions
1. Alpha-N-arabinofuranosidase (ABFA)
   Alpha-L-Arabinan (3 subunits) + 2 H2O => 3 L-Arabinose  (extracellular space)
   Genes: k141_107_18
2. Arabinose reductase (ARABR), EC 1.1.1.2, 1.1.1.21
   L-Arabinose + H+ + NADPH => L Arabinitol + NADP+  (cytosol)
   Genes: k141_155_125

Alternate Carbon, Butanediol Metabolism
1. Acetoin dehydrogenase (ACTD2)
   R Acetoin + CoA + NAD+ => Acetaldehyde + Acetyl-CoA + H+ + NADH  (cytosol)
   Genes: k141_41_21 and k141_72_25

aminophosphonate metabolism
1. 2 aminoethylphosphonate pyruvate transaminase (AEPPYRTA), EC 2.6.1.37
   2-Aminoethylphosphonate + Pyruvate => Phosphonoacetaldehyde + L-Alanine + H+  (cytosol)
   Genes: k141_132_15
2. Phosphonoacetaldehyde hydrolase (PALDH), EC 3.11.1.1
   Phosphonoacetaldehyde + H2O => Acetaldehyde + Phosphate  (cytosol)
   Genes: k141_132_14 or k141_132_15

Phosphonate and phosphinate metabolism
1. 2 aminoethylphosphonate pyruvate transaminase (AEPTA)
   2-Aminoethylphosphonate + Pyruvate <=> L-Alanine + Phosphonoacetaldehyde + H+  (cytosol)
   Genes: k141_132_15
2. Phosphonoacetaldehyde hydrolase (PALDP)
   H2O + Phosphonoacetaldehyde => Acetaldehyde + Phosphate  (cytosol)
   Genes: k141_132_14

Coenzymes and prosthetic groups
1. 4 amino 5 hydroxymethyl 2 methylpyrimidine synthetase (AHMMPS_1)
   5-amino-1-(5-phospho-D-ribosyl)imidazole + H2O => 4-Amino-5-hydroxymethyl-2-methylpyrimidine + Glycolaldehyde + 0.5 O2 + Phosphate  (cytosol)
   Genes: k141_125_4
2. Biotin synthase (BTS_1), EC 2.8.1.6
   Dethiobiotin + 2 Sulfur => Biotin + Hydrogen sulfide  (cytosol)
   Genes: k141_51_40

Amino acid metabolism: Cysteine and Methionine metabolism
1. O-aceytlhomoserine thiol lyase (AHSERL2_1)
   O Acetyl L homoserine + Hydrogen sulfide => Acetate + L-Homocysteine + H+  (cytosol)
   Genes: k141_28_4

Purine metabolism (De novo)
1. Phosphoribosylaminoimidazole carboxylase  ATP dependent (AIRC1)
   5-amino-1-(5-phospho-D-ribosyl)imidazole + ATP + CO2 + H2O => 5-amino-1-(5-phospho-D-ribosyl)imidazole-4-carboxylate + ADP + 2 H+ + Phosphate  (cytosol)
   Genes: k141_8_51
2. Phosphoribosylamine---glycine ligase (PPRGL), EC 6.3.4.13
   ATP + Glycine + 5-Phospho-beta-D-ribosylamine <=> ADP + N1-(5-Phospho-D-ribosyl)glycinamide + H+ + Phosphate  (cytosol)
   Genes: k141_14_17

IMP Biosynthesis
1. Phosphoribosylaminoimidazole carboxylase (AIRCr), EC 4.1.1.21
   5-amino-1-(5-phospho-D-ribosyl)imidazole + CO2 <=> 5-amino-1-(5-phospho-D-ribosyl)imidazole-4-carboxylate + H+  (cytosol)
   Genes: k141_8_51 or (k141_108_75 and k141_8_51)

Glycerolipid metabolism
1. Alcohol dehydrogenase  glycerol  NADP (ALCD19y), EC 1.1.1.2, 1.1.1.21, 1.1.1.372, 1.1.1.72
   D-Glyceraldehyde + H+ + NADPH <=> Glycerol + NADP+  (cytosol)
   Genes: k141_155_125 or k141_15_3

Phenylalanine, tyrosine and tryptophan biosynthesis
1. Anthranilate synthase 2 (ANS2), EC 4.1.3.27
   Chorismate + Ammonium => Anthranilate + H2O + H+ + Pyruvate  (cytosol)
   Genes: k141_153_59 or k141_153_60 or (k141_153_59 and k141_153_60)
2. Quinate dehydrogenase  NADP (QUIDHy)
   NADP+ + Quinate <=> 3-Dehydroquinate + H+ + NADPH  (cytosol)
   Genes: k141_105_16

beta-Alanine metabolism
1. Nalpha-(beta-alanyl)-L-histidine hydrolase IR (NBAHH_ir)
   L-Carnosine + H2O => Beta-Alanine + L-Histidine  (cytosol)
   Genes: k141_129_30 or k141_18_78
2. B alanine pyruvate aminotransferase (APATr), EC 2.6.1.18
   Beta-Alanine + Pyruvate <=> L-Alanine + Malonate semialdehyde  (cytosol)
   Genes: k141_51_40

Sulfur metabolism
1. Adenosine 5'-phosphosulfate reductase; (APSR), EC 1.8.4.10
   Adenosine 5'-phosphosulfate + Reduced thioredoxin => AMP + 2 H+ + Sulfite + Oxidized thioredoxin  (cytosol)
   Genes: k141_116_22 or k141_155_42
2. Metanesulfonate reductase  NADPH2 (MSULR), EC 1.8.2.2
   Methanethiol + 3 H2O + 3 NADP+ <=> 4 H+ + Methanesulfonate + 3 NADPH  (cytosol)

Alanine, aspartate and glutamate metabolism
1. Aspartate 4-decarboxylase (ASP4DC), EC 4.1.1.12
   L-Aspartate + H+ => L-Alanine + CO2  (cytosol)
   Genes: k141_108_60
2. Serine-pyruvate aminotransferase (SPTc), EC 2.6.1.51
   Pyruvate + L-Serine => L-Alanine + Hydroxypyruvate  (cytosol)
   Genes: k141_37_99

Cell Envelope Biosynthesis, Cellulose Metabolism
1. Beta glucosidase  periplasmic (BGLApp)
   Cellobiose + H2O => 2 D-Glucose  (periplasm)
   Genes: k141_77_34

Alternate Carbon and Nitrogen source, Nucleotide Metabolism
1. Beta ureidopropionase (BUP)
   3-Ureidoisobutyrate + H2O + 2 H+ => L-3-Amino-isobutanoate + CO2 + Ammonium  (cytosol)

Other function
1. Choline dehydrogenase  FAD dependent (CHOLD2), EC 1.1.99.1
   Choline + FAD => Betaine aldehyde + FADH2  (cytosol)
   Genes: k141_15_3

Alternate Carbon and Nitrogen source, D Amino acids Metabolism
1. D Amino acid dehydrogenase  D met (DAAD4)
   FAD + H2O + D-Methionine => 2-keto-4-methylthiobutyrate + FADH2 + Ammonium  (cytosol)

Pyrimidine Biosynthesis
1. Dihydoorotic acid dehydrogenase (DHORD_NAD), EC 1.3.1.14
   NADH + Orotate + H+ => (S)-Dihydroorotate + NAD+  (cytosol)
   Genes: k141_98_37

Methionine Salvage
1. Enolase-phosphatase E1 (ENOPH), EC 3.1.3.77
   2,3-diketo-5-methylthio-1-phosphopentane + H2O => 1,2-Dihydroxy-5-(methylthio)pent-1-en-3-one + Phosphate  (cytosol)

Energy Metabolism
1. Menaquinone:FAD oxidoreductase (FADMQOR)
   FADH2 + Menaquinone 8 => FAD + Menaquinol 8  (cytosol)
   Genes: k141_158_20 or (k141_158_19 and k141_158_20)

Methane metabolism
1. Formate dehydrogenase (FDH), EC 1.2.1.2
   Formate + NAD+ => CO2 + NADH  (cytosol)
   Genes: k141_149_49

Phosphate and sulfur
1. FMN dependent monooxygenase  taurine (FDMO4_1)
   Flavin mononucleotide reduced C17H21N4O9P + O2 + Taurine => Aminoacetaldehyde C2H5NO + FMN C17H19N4O9P + H2O + H+ + Sulfite  (cytosol)

Photosynthesis
1. Ferredoxin---NADP+ reductase (FNOR), EC 1.18.1.2
   2 Reduced ferredoxin + H+ + NADP+ <=> 2 Oxidized ferredoxin + NADPH  (cytosol)
   Genes: k141_153_73
2. Mehler reaction (MEHLER), EC 1.6.3.2
   H+ + NADPH + 0.5 O2 => H2O + NADP+  (cytosol)
   Genes: k141_18_32

Oxidoreduction of electron transfer metabolites
1. FNRR3
   Oxidized ferredoxin + Hydrogen => Reduced ferredoxin + 2 H+  (cytosol)
   Genes: k141_128_32
2. Succinyl-coA reductase (NADPH) (SSCOARy), EC 1.2.1.76
   H+ + NADPH + Succinyl-CoA <=> CoA + NADP+ + Succinic semialdehyde  (cytosol)

Cholesterol metabolism
1. Farnesyltranstransferase (FRTT), EC 2.5.1.29
   Farnesyl diphosphate + Isopentenyl diphosphate => Geranylgeranyl diphosphate + Diphosphate  (cytosol)
   Genes: k141_14_25 or k141_27_113 or k141_32_36

Glucan Metabolism
1. Glucan hydrolysis by beta-1,4- and beta-1,3 glucosidase (GLS)
   Beta-1,3/1,4-glucan (Barley, n=4, Glc beta1->3,4 Glc) + 3 H2O => 4 D-Glucose  (cytosol)
   Genes: k141_37_37 or k141_6_18 or k141_83_79
2. Glucan hydrolysis by beta-1,4- and beta-1,3 glucosidase (GLS2)
   Beta-1,3/1,4-glucan (Barley, n=6, Glc beta1->3,4 Glc) + 5 H2O => 6 D-Glucose  (cytosol)
   Genes: k141_37_37 or k141_6_18 or k141_83_79

Calvin cycle/Pentose phosphate pathway
1. Glyoxalase I; Ni-dependent (GLYOX_1), EC 4.4.1.5
   (R)-S-Lactoylglutathione <=> Reduced glutathione + Methylglyoxal  (cytosol)
   Genes: k141_133_4

Glutathione metabolism
1. Glutathione peridoxase (GTHPi), EC 1.11.1.9
   2 Reduced glutathione + Hydrogen peroxide => Oxidized glutathione + 2 H2O  (cytosol)
   Genes: k141_78_137

Hydrogen production
1. Bidirectional [NiFe] Hydrogenase (H2ASE_syn), EC 1.12.1.3, 1.12.1.5
   H+ + NADPH <=> Hydrogen + NADP+  (cytosol)

Teichoic acid biosynthesis
1. Trans-hexaprenyltranstransferase (HEXTT), EC 2.5.1.-
   All trans Hexaprenyl diphosphate + Isopentenyl diphosphate => All-trans-Heptaprenyl diphosphate + Diphosphate  (cytosol)
   Genes: k141_14_25

Tyrosine metabolism
1. 2-hydroxyhepta-2,4-diene-1,7-dioate isomerase (HHDDI)
   2-Hydroxyhepta-2-4-dienedioate <=> 2-Oxohept-3-ene-1,7-dioate  (cytosol)
   Genes: k141_13_26
2. 2-oxo-hept-3-ene-1,7-dioate hydratase (OHEDH), EC 4.2.1.-
   2-Oxohept-3-ene-1,7-dioate + H2O => 2,4-Dihydroxyhept-2-enedioate  (cytosol)

Sulfite metabolism
1. 3-Mercaptopyruvate:Cyanide Sulfurtransferase (HMR_6515)
   Mercaptopyruvate + Sulfite => Pyruvate + Thiosulfate  (cytosol)

Citrate cycle (TCA cycle)
1. Isocitrate dehydrogenase (NAD) (ICDHx), EC 1.1.1.286, 1.1.1.41
   Isocitrate + NAD+ <=> 2-Oxoglutarate + CO2 + NADH  (cytosol)
   Genes: k141_27_122

Fatty acid elongation
1. B-ketoacyl synthetase (palmitate, n-C16:0) (KAS8), EC 2.3.1.41, 2.3.1.85
   Acetyl-CoA + 20 H+ + 7 Malonyl CoA + 14 NADPH => 7 CO2 + 8 CoA + 6 H2O + Hexadecanoate (n-C16:0) + 14 NADP+  (cytosol)
   Genes: (k141_37_87 and k141_56_3) or (k141_121_27 and k141_37_87 and k141_52_1) or (k141_105_25 and k141_121_27 and k141_37_87 and k141_52_1 and k141_56_3)

Channel-type facilitator
1. Potassium transport out via proton antiport (Kt3r)
   H+ [extracellular space] + Potassium [cytosol] => H+ [cytosol] + Potassium [extracellular space]
   Genes: k141_18_63
2. Cation Diffusion Facilitator (Cdf) Tcdb:2.A.4.2.3 (r2465_1)
   Zinc [extracellular space] => Zinc [cytosol]
   Genes: k141_103_61 or k141_136_95 or k141_37_146

L-alpha-aminoadipic acid (L-AAA) biosynthesis
1. R00457 (LAT)
   2-Oxoglutarate + L-Lysine <=> L 2 Aminoadipate 6 semialdehyde + L-Glutamate  (cytosol)

Laminarine Metabolism
1. Laminaribiase (LMN2)
   H2O + Laminaribiose => 2 D-Glucose  (cytosol)
   Genes: k141_37_37 or k141_6_18

Membrane Metabolism
1. MCBTS3
   ATP + (R)-3-Hydroxybutanoate + 2 L-Lysine + 2 NADP+ + 3.5 O2 + Octanoyl-CoA (n-C8:0CoA) + Salicylate + L-Serine => ADP + Carboxymycobactin T (R=8 carbon, final carbon is carboxyl group) + CO2 + CoA + 5 H2O + 2 H+ + 2 NADPH + Phosphate  (cytosol)
   Genes: k141_52_1

Cofactor and Prosthetic Group Biosynthesis, Terpenoid backbone biosynthesis
1. 2-C-methyl-D-erythritol 4-phosphate cytidylyltransferase (MEPCT_1)
   2-C-methyl-D-erythritol 4-phosphate + CTP + H+ => 4-(cytidine 5'-diphospho)-2-C-methyl-D-erythritol + Diphosphate  (cytosol)
   Genes: k141_13_2

Cell Wall/Membrane/Envelope Metabolism
1. Myo-inositol 1-phosphatase (MI1PP_1)
   H2O + 1D-myo-Inositol 1-phosphate => Myo-Inositol + Phosphate  (cytosol)
   Genes: k141_107_41
2. UDP-N-acetylglucosamine 1-carboxyvinyltransferase (UAGCVT_1)
   Phosphoenolpyruvate + UDP-N-acetyl-D-glucosamine => Phosphate + UDP-N-acetyl-3-O-(1-carboxyvinyl)-D-glucosamine  (cytosol)
   Genes: k141_27_67

Cofactor biosynthesis: Folate biosynthesis
1. 5, 10 methylenetetrahydrofolate reductase NADPH (MTHFR3_1), EC 1.5.1.20
   2 H+ + 5,10-Methylenetetrahydrofolate + NADPH => 5-Methyltetrahydrofolate + NADP+  (cytosol)
   Genes: k141_121_2 or k141_155_72

Respiratory chain
1. NDH 1 (NDH_1)
   3 H+ [cytosol] + Menaquinone 6 [cytosol] + NADPH [cytosol] => 2 H+ [extracellular space] + Menaquinol 6 [cytosol] + NADP+ [cytosol]
   Genes: k141_18_56 and k141_18_57 and k141_18_59 and k141_18_63 and k141_18_65

Other
1. Ammomnium proton dissociation (NH3c)
   H+ + Ammonia <=> Ammonium  (cytosol)
   Genes: none (spontaneous)

NO3 transport
1. Nitrate transport, extracellular (NO3t)
   Nitrate [extracellular space] <=> Nitrate [cytosol]

Biomass and maintenance functions
1. Nucleoside-triphosphatase (ATP) (NTP1), EC 3.6.1.15, 3.6.1.3, 3.6.1.5, 3.6.1.8, 3.6.3.1, 3.6.3.10, 3.6.3.11, 3.6.3.12, 3.6.3.14, 3.6.3.15, 3.6.3.16, 3.6.3.17, 3.6.3.18, 3.6.3.19, 3.6.3.2, 3.6.3.20, 3.6.3.21, 3.6.3.22, 3.6.3.23, 3.6.3.24, 3.6.3.25, 3.6.3.26, 3.6.3.27, 3.6.3.28, 3.6.3.29, 3.6.3.3, 3.6.3.30, 3.6.3.31, 3.6.3.32, 3.6.3.33, 3.6.3.34, 3.6.3.35, 3.6.3.36, 3.6.3.37, 3.6.3.38, 3.6.3.39, 3.6.3.4, 3.6.3.40, 3.6.3.41, 3.6.3.42, 3.6.3.43, 3.6.3.44, 3.6.3.46, 3.6.3.47, 3.6.3.48, 3.6.3.49, 3.6.3.5, 3.6.3.50, 3.6.3.51, 3.6.3.52, 3.6.3.53, 3.6.3.54, 3.6.3.6, 3.6.3.7, 3.6.3.8, 3.6.3.9, 3.6.4.1, 3.6.4.10, 3.6.4.11, 3.6.4.12, 3.6.4.13, 3.6.4.2, 3.6.4.3, 3.6.4.4, 3.6.4.5, 3.6.4.6, 3.6.4.7, 3.6.4.8, 3.6.4.9
   ATP + H2O => ADP + H+ + Phosphate  (cytosol)
   Genes: k141_116_6 or k141_136_10
2. ATP maintenance requirement (ATPM), EC 3.6.1.15, 3.6.1.3, 3.6.1.5
   ATP + H2O => ADP + H+ + Phosphate  (cytosol)

Nitrite metabolism
1. NTRARz
   Nitrate + Reduced thioredoxin => H2O + Nitrite + Oxidized thioredoxin  (cytosol)
   Genes: k141_78_137

Aromatic Acid Breakdown
1. OPET decarboxylase (OPETDC)
   5-Carboxy-2-oxohept-3-enedioate + H+ => 2-Hydroxyhepta-2-4-dienedioate + CO2  (cytosol)
   Genes: k141_13_26

Gluconeogenesis
1. Pyruvate dehydrogenase (lipoamide) (PDHa), EC 1.2.4.1
   H+ + Lipoamide + Pyruvate => S-Acetyldihydrolipoamide + CO2  (cytosol)
   Genes: k141_133_40

Phenylalanine metabolism
1. Phenethylamine oxidase (PEAMNO), EC 1.4.3.21, 1.4.3.22, 1.4.3.4, 1.4.3.6
   H2O + O2 + Phenethylamine => Hydrogen peroxide + Ammonium + Phenylacetaldehyde  (cytosol)

Aromatic Compounds Degradation, Phenylacetyl CoA Catabolom
1. Phenethylamine pqq  oxidoreductase  deaminating (PEAMNO2pp)
   H2O + Phenethylamine + Pyrroloquinoline-quinone => Ammonium + Phenylacetaldehyde + Reduced pyrroloquinoline-quinone  (periplasm)

Inorganic polyphosphates metabolism
1. Polyphosphate utilization  GDP dependent (PPK50_B)
   47 GDP + Polyphosphate 50 => 47 GTP + Inorganic triphosphate  (cytosol)
   Genes: k141_27_78
2. Polyphosphate kinase  PolyP synthesis (PPK50r)
   47 ATP + Inorganic triphosphate <=> 47 ADP + Polyphosphate 50  (cytosol)
   Genes: k141_27_78

CoA Biosynthesis
1. 4'-Phosphopantothenate:L-cysteine ligase (PPNCL3), EC 6.3.2.5
   D-4'-Phosphopantothenate + ATP + L-Cysteine => N-((R)-4-Phosphopantothenoyl)-L-cysteine + AMP + H+ + Diphosphate  (cytosol)
   Genes: k141_110_31

Translation
1. Pseudouridylate synthase (PSUDS)
   Alpha-D-Ribose 5-phosphate + Uracil => H2O + Pseudouridine 5 phosphate  (cytosol)
   Genes: k141_103_47 or k141_32_22

Vitamin B6 metabolism
1. Pyridoxine oxidase (PYDXNO), EC 1.1.3.12, 1.4.3.5
   O2 + Pyridoxine => Hydrogen peroxide + Pyridoxal  (cytosol)
   Genes: k141_133_7

Pyridoxine Metabolism
1. Pyridoxal oxidase (PYDXO), EC 1.4.3.5
   2 Hydrogen peroxide + Pyridoxamine => 2 H2O + Ammonium + 0.5 O2 + Pyridoxal  (cytosol)
   Genes: k141_133_7

Raffinose Metabolism
1. Raffinose hydrolyzing enzyme (RAFH), EC 3.2.1.26
   H2O + Raffinose => D-Fructose + Melibiose  (cytosol)
   Genes: k141_93_7

ROS Detoxification
1. Superoxide dismutase (SPODM), EC 1.15.1.1
   2 H+ + 2 Superoxide anion => Hydrogen peroxide + O2  (cytosol)
   Genes: k141_125_8

Glycogen and sucrose metabolism
1. Sucrose phosphate synthase (SPS), EC 2.4.1.14
   D-Fructose 6-phosphate + UDPglucose => H+ + Sucrose 6-phosphate + UDP  (cytosol)
   Genes: k141_149_34

FUM transport
1. Succinate:fumarate antiporter (SUCFUMt)
   Fumarate [extracellular space] + Succinate [cytosol] <=> Fumarate [cytosol] + Succinate [extracellular space]
   Genes: k141_77_37

Thiamin Biosynthesis
1. THZSN
   L-Cysteine + 1-deoxy-D-xylulose + L-Tyrosine => 4-Hydroxy-benzyl alcohol + 4-Methyl-5-(2-hydroxyethyl)-thiazole + CO2 + H2O + 2 H+ + Ammonium + Pyruvate  (cytosol)
   Genes: k141_125_2

Tryptophan metabolism
1. Tryptophan transaminase (TRPTA), EC 2.6.1.27
   2-Oxoglutarate + L-Tryptophan <=> L-Glutamate + Indolepyruvate  (cytosol)
   Genes: k141_28_23 or k141_32_30 or k141_51_52

Aminosugar metabolism
1. UDP-N-acetyl-D-glucosamine 2-epimerase (Hydrolysis) (UAG2EMA), EC 3.2.1.183, 5.1.3.14, 5.1.3.7
   H2O + UDP-N-acetyl-D-glucosamine <=> N-Acetyl-D-mannosamine + H+ + UDP  (cytosol)
   Genes: k141_108_45 or k141_149_3 or k141_76_15
2. UDP-N-acetylglucosamine 4-epimerase (UAG4Ei), EC 5.1.3.2, 5.1.3.7
   UDP-N-acetyl-D-glucosamine <=> UDP-N-acetyl-D-galactosamine  (cytosol)
   Genes: k141_102_19 or k141_102_36 or k141_76_15